# 2-Oxocarboxylic acid metabolism - Idiomarina sp. OT37-5b
KEGG pathway idt01210
Organism: Idiomarina sp. OT37-5b (Prokaryotes > Bacteria > other Gammaproteobacteria > Idiomarina)
Genes are placed on KEGG's reference pathway by orthology. The organism may not use every step.
Only part of this genome's gene assignments is listed here.
Class: Pathway map

2-Oxocarboxylic acids, also called 2-oxo acids and alpha-keto acids, are the most elementary set of metabolites that includes pyruvate (2-oxopropanoate), 2-oxobutanoate, oxaloacetate (2-oxosuccinate) and 2-oxoglutarate. This diagram illustrates the architecture of chain extension and modification reaction modules for 2-oxocarboxylic acids. The chain extension module RM001 is a tricarboxylic pathway where acetyl-CoA derived carbon is used to extend the chain length by one. The chain modification modules RM002 (including RM032) and RM033, together with a reductive amination step (RC00006 or RC00036), generate basic and branched-chain amino acids, respectively. The modification module RM030 is used in the biosynthesis of glucosinolates, a class of plant secondary metabolites, for conversion to oxime followed by addition of thio-glucose moiety. Furthermore, the chain extension from 2-oxoadipate to 2-oxosuberate is followed by coenzyme B biosynthesis in methonogenic archaea.

Citrate cycle, first carbon oxidation, oxaloacetate => 2-oxoglutarate (module M00010, complete in this genome):
1. Oxaloacetate + Acetyl-CoA => Citrate. Citrate + CoA <=> Acetyl-CoA + H2O + Oxaloacetate (R00351, EC 2.3.3.1, 2.3.3.5). Catalysed by citrate synthase: gltA (C5610_07530); 2-methylcitrate synthase: C5610_07095.
2. Citrate => Isocitrate. Citrate <=> cis-Aconitate + H2O (R01325, EC 4.2.1.3). Catalysed by aconitate hydratase: acnA (C5610_07650); aconitate hydratase 2 / 2-methylisocitrate dehydratase: acnB (C5610_01905). Then: Isocitrate <=> cis-Aconitate + H2O (R01900, EC 4.2.1.3). Catalysed by aconitate hydratase: acnA; aconitate hydratase 2 / 2-methylisocitrate dehydratase: acnB. Alternatively: Citrate <=> Isocitrate (R01324, EC 4.2.1.3). Catalysed by aconitate hydratase: acnA; aconitate hydratase 2 / 2-methylisocitrate dehydratase: acnB.
3. Isocitrate => 2-Oxoglutarate. Isocitrate + NADP+ <=> Oxalosuccinate + NADPH + H+ (R01899, EC 1.1.1.42). Catalysed by isocitrate dehydrogenase: C5610_07130. Then: Oxalosuccinate <=> 2-Oxoglutarate + CO2 (R00268, EC 1.1.1.42). Catalysed by isocitrate dehydrogenase: C5610_07130. Alternatively: Isocitrate + NADP+ <=> 2-Oxoglutarate + CO2 + NADPH + H+ (R00267, EC 1.1.1.42). Catalysed by isocitrate dehydrogenase: C5610_07130. Alternatively: Isocitrate + NAD+ <=> 2-Oxoglutarate + CO2 + NADH + H+ (R00709, EC 1.1.1.41). Catalysed by isocitrate dehydrogenase (NAD+): C5610_04610.

Ornithine biosynthesis, glutamate => ornithine (module M00028, complete in this genome):
1. L-Glutamate => N-Acetyl-L-glutamate. Acetyl-CoA + L-Glutamate <=> CoA + N-Acetyl-L-glutamate (R00259, EC 2.3.1.1). Catalysed by argininosuccinate lyase / amino-acid N-acetyltransferase: C5610_10575.
2. N-Acetyl-L-glutamate => N-Acetyl-L-glutamate 5-phosphate. ATP + N-Acetyl-L-glutamate <=> ADP + N-Acetyl-L-glutamate 5-phosphate (R02649, EC 2.7.2.8). Catalysed by acetylglutamate kinase: argB (C5610_10590).
3. N-Acetyl-L-glutamate 5-phosphate => N-Acetyl-L-glutamate 5-semialdehyde. N-Acetyl-L-glutamate 5-semialdehyde + Orthophosphate + NADP+ <=> N-Acetyl-L-glutamate 5-phosphate + NADPH + H+ (R03443, EC 1.2.1.38). Catalysed by N-acetyl-gamma-glutamyl-phosphate reductase: argC (C5610_10595).
4. N-Acetyl-L-glutamate 5-semialdehyde => N-Acetylornithine. N-Acetylornithine + 2-Oxoglutarate <=> N-Acetyl-L-glutamate 5-semialdehyde + L-Glutamate (R02283, EC 2.6.1.11). Catalysed by acetylornithine/N-succinyldiaminopimelate aminotransferase: C5610_12105.
5. N-Acetylornithine => L-Ornithine. N-Acetylornithine + H2O <=> Acetate + L-Ornithine (R00669, EC 3.5.1.16). Catalysed by acetylornithine deacetylase: C5610_10600.

Further reactions:
  Pyruvate => (S)-2-Acetolactate. (S)-2-Acetolactate + CO2 <=> 2 Pyruvate (R00226, EC 2.2.1.6). Catalysed by acetolactate synthase I/II/III large subunit: C5610_07150, C5610_13415.
  3-Methyl-2-oxobutanoic acid <=> L-Valine. L-Valine + 2-Oxoglutarate <=> 3-Methyl-2-oxobutanoic acid + L-Glutamate (R01214, EC 2.6.1.42). Catalysed by branched-chain amino acid aminotransferase: C5610_05040.
  2-Oxobutanoate => (S)-2-Aceto-2-hydroxybutanoate. Pyruvate + 2-Oxobutanoate <=> (S)-2-Aceto-2-hydroxybutanoate + CO2 (R08648, EC 2.2.1.6). Catalysed by acetolactate synthase I/II/III large subunit: C5610_07150, C5610_13415.
  (S)-3-Methyl-2-oxopentanoic acid <=> L-Isoleucine. L-Isoleucine + 2-Oxoglutarate <=> (S)-3-Methyl-2-oxopentanoic acid + L-Glutamate (R02199, EC 2.6.1.42). Catalysed by branched-chain amino acid aminotransferase: C5610_05040.
  L-Aspartate => 4-Phospho-L-aspartate. ATP + L-Aspartate <=> ADP + 4-Phospho-L-aspartate (R00480, EC 2.7.2.4). Catalysed by aspartate kinase: C5610_07175.
  4-Phospho-L-aspartate => L-Aspartate 4-semialdehyde. L-Aspartate 4-semialdehyde + Orthophosphate + NADP+ <=> 4-Phospho-L-aspartate + NADPH + H+ (R02291, EC 1.2.1.11). Catalysed by aspartate-semialdehyde dehydrogenase: C5610_03700.
  Links 2-Oxoglutarate + L-Phenylalanine and L-Glutamate + Phenylpyruvate. L-Phenylalanine + 2-Oxoglutarate <=> Phenylpyruvate + L-Glutamate (R00694, EC 2.6.1.1). Catalysed by aspartate aminotransferase: C5610_08930.
  Links 2-Oxoglutarate + L-Tyrosine and L-Glutamate + 3-(4-Hydroxyphenyl)pyruvate. L-Tyrosine + 2-Oxoglutarate <=> 3-(4-Hydroxyphenyl)pyruvate + L-Glutamate (R00734, EC 2.6.1.1). Catalysed by aspartate aminotransferase: C5610_08930.
  2-Oxoglutarate => Succinyl-CoA. 2-Oxoglutarate + CoA + NAD+ <=> Succinyl-CoA + CO2 + NADH + H+ (R08549, EC 1.2.1.105). Catalysed by 2-oxoglutarate dehydrogenase E1 component: C5610_07505; dihydrolipoyl dehydrogenase: lpdA (C5610_01855); 2-oxoglutarate dehydrogenase E2 component (dihydrolipoamide succinyltransferase): C5610_07500.
  2-Oxoadipate => Glutaryl-CoA. 2-Oxoadipate + CoA + NAD+ <=> Glutaryl-CoA + CO2 + NADH + H+ (R01933, EC 1.2.1.-). Catalysed by dihydrolipoyl dehydrogenase: lpdA; 2-oxoglutarate dehydrogenase E2 component (dihydrolipoamide succinyltransferase): C5610_07500.
  Pyruvate => Acetyl-CoA. Pyruvate + CoA + NAD+ <=> Acetyl-CoA + CO2 + NADH + H+ (R00209, EC 1.2.1.104). Catalysed by pyruvate dehydrogenase E1 component: aceE (C5610_01845); dihydrolipoyl dehydrogenase: lpdA; pyruvate dehydrogenase E2 component (dihydrolipoyllysine-residue acetyltransferase): aceF (C5610_01850).
  3-Methyl-2-oxobutanoic acid => 2-Methylpropanoyl-CoA. 3-Methyl-2-oxobutanoic acid + CoA + NAD+ <=> 2-Methylpropanoyl-CoA + CO2 + NADH + H+ (R01210, EC 1.2.1.25). Catalysed by 2-oxoisovalerate dehydrogenase E1 component subunit alpha: C5610_08320; 2-oxoisovalerate dehydrogenase E1 component subunit beta: C5610_08315; dihydrolipoyl dehydrogenase: lpdA; 2-oxoisovalerate dehydrogenase E2 component (dihydrolipoyl transacylase): C5610_08310; 2-oxoisovalerate dehydrogenase E1 component: C5610_00460.
  2-Oxobutanoate <=> (S)-2-Aminobutanoate. (S)-2-Aminobutanoate + 2-Oxoglutarate <=> 2-Oxobutanoate + L-Glutamate (R10991, EC 2.6.1.42). Catalysed by branched-chain amino acid aminotransferase: C5610_05040.
  (S)-3-Methyl-2-oxopentanoic acid => (S)-2-Methylbutanoyl-CoA. (S)-3-Methyl-2-oxopentanoic acid + CoA + NAD+ <=> (S)-2-Methylbutanoyl-CoA + CO2 + NADH + H+ (R03171, EC 1.2.1.25). Catalysed by 2-oxoisovalerate dehydrogenase E1 component subunit alpha: C5610_08320; 2-oxoisovalerate dehydrogenase E1 component subunit beta: C5610_08315; dihydrolipoyl dehydrogenase: lpdA; 2-oxoisovalerate dehydrogenase E2 component (dihydrolipoyl transacylase): C5610_08310; 2-oxoisovalerate dehydrogenase E1 component: C5610_00460.
  Oxaloacetate <=> L-Aspartate. L-Aspartate + 2-Oxoglutarate <=> Oxaloacetate + L-Glutamate (R00355, EC 2.6.1.1). Catalysed by aspartate aminotransferase: C5610_08930.
  4-Methyl-2-oxopentanoate <=> L-Leucine. L-Leucine + 2-Oxoglutarate <=> 4-Methyl-2-oxopentanoate + L-Glutamate (R01090, EC 2.6.1.42). Catalysed by branched-chain amino acid aminotransferase: C5610_05040.
  4-Methyl-2-oxopentanoate => 3-Methylbutanoyl-CoA. 4-Methyl-2-oxopentanoate + CoA + NAD+ <=> 3-Methylbutanoyl-CoA + CO2 + NADH + H+ (R01651, EC 1.2.1.25). Catalysed by 2-oxoisovalerate dehydrogenase E1 component subunit alpha: C5610_08320; 2-oxoisovalerate dehydrogenase E1 component subunit beta: C5610_08315; dihydrolipoyl dehydrogenase: lpdA; 2-oxoisovalerate dehydrogenase E2 component (dihydrolipoyl transacylase): C5610_08310; 2-oxoisovalerate dehydrogenase E1 component: C5610_00460.
  Links 2-Oxo-5-methylthiopentanoic acid and Homomethionine. 2-Oxo-5-methylthiopentanoic acid + L-Amino acid <=> Homomethionine + 2-Oxo acid (R08622, EC 2.6.1.-). Catalysed by branched-chain amino acid aminotransferase: C5610_05040.
  Links 2-Oxo-6-methylthiohexanoic acid and Dihomomethionine. 2-Oxo-6-methylthiohexanoic acid + L-Amino acid <=> Dihomomethionine + 2-Oxo acid (R08626, EC 2.6.1.-). Catalysed by branched-chain amino acid aminotransferase: C5610_05040.

Modules complete in this genome:
  Ornithine biosynthesis, glutamate => ornithine (M00028)
  Citrate cycle, first carbon oxidation, oxaloacetate => 2-oxoglutarate (M00010)
  Citrate cycle, second carbon oxidation, 2-oxoglutarate => oxaloacetate (M00011)
  Pyruvate oxidation, pyruvate => acetyl-CoA (M00307)

Related pathways:
  Citrate cycle (TCA cycle); Arginine biosynthesis; Alanine, aspartate and glutamate metabolism; Glycine, serine and threonine metabolism; Cysteine and methionine metabolism; Valine, leucine and isoleucine biosynthesis; Lysine biosynthesis; Lysine degradation; Pyruvate metabolism; Propanoate metabolism; Methane metabolism
